One subsystem of AGORA2 Streptococcus agalactiae CCUG 28551, a genome-scale metabolic model of Streptococcus agalactiae CCUG 28551, version 2.01: 17 reactions and 19 genes.

- 3,4-Dihydroxypyridine + O-Acetyl-L-serine ⇌ 3-(3,4-Dihydroxypyridin-1-yl)-L-alanine + Acetate + 2 proton in the cytosol. O3-Acetyl-L-serine acetate-lyase (adding 3,4-dihydroxypyridin-1-yl), encoded by WP_000262515.1 or SAG0054_RS121515.
- L-aspartate + ATP → 4-Phospho-L-aspartate + ADP in the cytosol. aspartate kinase, irreversible, encoded by 1105254.3.1012.peg.
- L-Aspartate 4-semialdehyde + Nicotinamide adenine dinucleotide phosphate + hydrogenphosphate ⇌ 4-Phospho-L-aspartate + proton + Nicotinamide adenine dinucleotide phosphate - reduced in the cytosol. aspartate-semialdehyde dehydrogenase (EC 1.2.1.11), encoded by 1105254.3.1639_2.peg.
- Choline + Nicotinamide adenine dinucleotide → betaine aldehyde + proton + Nicotinamide adenine dinucleotide - reduced in the cytosol. choline dehydrogenase (EC 1.1.1.-, 1.1.1.1), encoded by SAG0054_RS118875 or SAG0054_RS114510 or QOR44_RS07990 [WP_001200719.1] or SAG0054_RS118870.
- S-Aminomethyldihydrolipoylprotein + 5,6,7,8-Tetrahydrofolate → Dihydrolipolprotein + 5,10-Methylenetetrahydrofolate + Ammonium in the cytosol. glycine cleavage complex (EC 2.1.2.10), encoded by SAG0054_RS115150 or WP_000685109.1.
- L-serine + 5,6,7,8-Tetrahydrofolate ⇌ Glycine + Water + 5,10-Methylenetetrahydrofolate in the cytosol. Glycine Hydroxymethyltransferase, Reversible (EC 2.1.2.1), encoded by 1105254.3.164.peg.
- L-threonine ⇌ Acetaldehyde + Glycine in the cytosol. Threonine Aldolase (EC 4.1.2.5), encoded by 1105254.3.315.peg.
- proton + 3-hydroxypyruvate + Nicotinamide adenine dinucleotide - reduced ⇌ D-glycerate + Nicotinamide adenine dinucleotide in the cytosol. glycerate dehydrogenase (EC 1.1.1.29), encoded by SAG0054_RS118305 or SAG0054_RS118305 or SAG0054_RS118305.
- proton + 3-hydroxypyruvate + Nicotinamide adenine dinucleotide phosphate - reduced ⇌ D-glycerate + Nicotinamide adenine dinucleotide phosphate in the cytosol. Glycerate dehydrogenase (NADP) (EC 1.1.1.79, 1.1.1.81), encoded by SAG0054_RS118305 or SAG0054_RS118305.
- L-homoserine + Nicotinamide adenine dinucleotide ⇌ L-Aspartate 4-semialdehyde + proton + Nicotinamide adenine dinucleotide - reduced in the cytosol. homoserine dehydrogenase (NADH) (EC 1.1.1.3), encoded by 1105254.3.111.peg.
- L-homoserine + Nicotinamide adenine dinucleotide phosphate ⇌ L-Aspartate 4-semialdehyde + proton + Nicotinamide adenine dinucleotide phosphate - reduced in the cytosol. homoserine dehydrogenase (NADPH) (EC 1.1.1.3), encoded by 1105254.3.111.peg.
- ATP + L-homoserine → ADP + proton + O-phosphonato-L-homoserine(2-) in the cytosol. homoserine kinase (EC 2.7.1.39), encoded by 1105254.3.112_6.peg.
- Water + O-phosphonato-L-homoserine(2-) → hydrogenphosphate + L-threonine in the cytosol. Threonine Synthase (EC 4.2.3.1), encoded by 1105254.3.593.peg.
- L-threonine → 2-Oxobutanoate + Ammonium in the cytosol. L-Threonine Deaminase (EC 4.3.1.19), no gene assigned.
- 3-Phospho-D-glycerate + Nicotinamide adenine dinucleotide ⇌ 3-phosphonatooxypyruvate(3-) + proton + Nicotinamide adenine dinucleotide - reduced in the cytosol. 3-Phospho-D-glycerateNAD+ 2-oxidoreductase (EC 1.1.1.95), encoded by 1105254.3.1625.peg.
- 3-phosphonatooxypyruvate(3-) + L-glutamate → 2-Oxoglutarate + O-Phospho-L-serine in the cytosol. Phosphoserine Transaminase (EC 2.6.1.52), encoded by 1105254.3.1623_2.peg.
- Water + O-Phospho-L-serine → hydrogenphosphate + L-serine in the cytosol. Phosphoserine Phosphatase (L-Serine) (EC 3.1.3.3), encoded by 1105254.3.421_4.peg.

Subsystem: Glycine, serine, alanine, and threonine metabolism